Pyruvate metabolism in Lacticaseibacillus paracasei
Subsystem of Lactobacillus paracasei strain DSM 20207 (Tjmoutinho/Lactobacillus), a genome-scale metabolic model of Lacticaseibacillus paracasei. It holds 11 reactions and 20 genes.
The model file names no subsystems; reactions are grouped by the subsystem or pathway that their identifiers have in BiGG, VMH, KEGG or MetaCyc, so a group may be only a fragment of its pathway.

1. (R)-Lactate:ferricytochrome-c 2-oxidoreductase, EC 1.1.2.4
   2 Cytochrome c3+ + D-Lactate <-> Pyruvate + 2 H+ + 2 Cytochrome c2+  (cytosol)
   Genes: 1597_._16_._peg_._1391 or 1597_._16_._peg_._2169

2. Pyruvate:oxygen 2-oxidoreductase (phosphorylating), EC 1.2.3.3
   O2 + Phosphate + Pyruvate + H+ -> CO2 + H2O2 + Acetylphosphate  (cytosol)
   Genes: 1597_._16_._peg_._1377 or 1597_._16_._peg_._2601

3. (R)-Lactate:NAD+ oxidoreductase, EC 1.1.1.28
   NAD + D-Lactate <-> NADH + Pyruvate + H+  (cytosol)
   Genes: (1597_._16_._peg_._1391 or 1597_._16_._peg_._2169) or (1597_._16_._peg_._1391 or 1597_._16_._peg_._2169)

4. (S)-Lactate:ferricytochrome-c 2-oxidoreductase, EC 1.1.2.3
   2 Cytochrome c3+ + L-Lactate <-> Pyruvate + 2 H+ + 2 Cytochrome c2+  (cytosol)
   Genes: 1597_._16_._peg_._1306 or 1597_._16_._peg_._1734 or 1597_._16_._peg_._228 or 1597_._16_._peg_._2436

5. ATP:pyruvate,phosphate phosphotransferase, EC 2.7.9.1
   ATP + Phosphate + Pyruvate <-> PPi + AMP + Phosphoenolpyruvate + 2 H+  (cytosol)
   Genes: 1597_._16_._peg_._2470

6. Acetyl-CoA:formate C-acetyltransferase, EC 2.3.1.54
   Acetyl-CoA + Formate <-> CoA + Pyruvate  (cytosol)
   Genes: 1597_._16_._peg_._137 or 1597_._16_._peg_._135

7. oxaloacetate carboxy-lyase (pyruvate-forming), EC 1.1.1.38, 1.1.1.40, 4.1.1.112
   Oxaloacetate + H+ -> CO2 + Pyruvate  (cytosol)
   Genes: 1597_._16_._peg_._1685 or 1597_._16_._peg_._1677 or 1597_._16_._peg_._1678 or 1597_._16_._peg_._51

8. (S)-lactaldehyde:NAD+ oxidoreductase, EC 1.2.1.-, 1.2.1.21, 1.2.1.22
   H2O + NAD + L-Lactaldehyde <-> NADH + 2 H+ + L-Lactate  (cytosol)
   Genes: 1597_._16_._peg_._1148

9. (S)-lactate acetaldehyde-lyase (formate-forming), EC 4.1.2.36
   L-Lactate <-> Formate + Acetaldehyde  (cytosol)
   Genes: 1597_._16_._peg_._1873 or 1597_._16_._peg_._2927

10. (S)-malate:NAD+ oxidoreductase (decarboxylating), EC 1.1.1.38, 1.1.1.39
   NAD + L-Malate -> NADH + CO2 + Pyruvate  (cytosol)
   Genes: 1597_._16_._peg_._615

11. (S)-Malate:NADP+ oxidoreductase(oxaloacetate-decarboxylating), EC 1.1.1.40
   NADP + L-Malate -> NADPH + CO2 + Pyruvate  (cytosol)
   Genes: 1597_._16_._peg_._937

Genes: 1597_._16_._peg_._1377, 1597_._16_._peg_._2601, 1597_._16_._peg_._1391, 1597_._16_._peg_._2169, 1597_._16_._peg_._1685, 1597_._16_._peg_._1677, 1597_._16_._peg_._1678, 1597_._16_._peg_._51, 1597_._16_._peg_._1306, 1597_._16_._peg_._1734, 1597_._16_._peg_._228, 1597_._16_._peg_._2436, 1597_._16_._peg_._1148, 1597_._16_._peg_._2470, 1597_._16_._peg_._615, 1597_._16_._peg_._937, 1597_._16_._peg_._1873, 1597_._16_._peg_._2927, 1597_._16_._peg_._137, 1597_._16_._peg_._135